Purine synthesis in Myroides odoratimimus CIP 101113
Subsystem of AGORA2 Myroides odoratimimus CIP 101113, a genome-scale metabolic model of Myroides odoratimimus CIP 101113, version 2.01. It holds 11 reactions and 11 genes.
Reactions are grouped by the subsystem they have in other AGORA2 strains.

1. adenylsuccinate lyase (ADSL1r), EC 4.3.2.2
   N6-(1,2-Dicarboxyethyl)-AMP <-> AMP + Fumarate  (cytoplasm)
   Genes: HMPREF9715_RS04370

2. adenylosuccinate lyase (ADSL2r), EC 4.3.2.2
   (S)-2-[5-Amino-1-(5-phospho-D-ribosyl)imidazole-4-carboxamido]succinate <-> 5-Amino-1-(5-Phospho-D-ribosyl)imidazole-4-carboxamide + Fumarate  (cytoplasm)
   Genes: HMPREF9715_RS04370

3. Phosphoribosylaminoimidazolecarboxamide Formyltransferase (AICART), EC 2.1.2.3
   10-Formyltetrahydrofolate + 5-Amino-1-(5-Phospho-D-ribosyl)imidazole-4-carboxamide <-> 5-Formamido-1-(5-phospho-D-ribosyl)imidazole-4-carboxamide + 5,6,7,8-Tetrahydrofolate  (cytoplasm)
   Genes: HMPREF9715_RS03700 and HMPREF9715_RS03700

4. IMP Cyclohydrolase (IMPC), EC 2.1.2.3, 3.5.4.10
   Water + IMP <-> 5-Formamido-1-(5-phospho-D-ribosyl)imidazole-4-carboxamide  (cytoplasm)
   Genes: HMPREF9715_RS03700 and HMPREF9715_RS03700

5. Glutamine Phosphoribosyldiphosphate Amidotransferase (GLUPRT), EC 2.4.2.14
   L-glutamine + Water + 5-Phospho-alpha-D-ribose 1-diphosphate -> L-glutamate + Diphosphate + 5-Phospho-beta-D-ribosylamine  (cytoplasm)
   Genes: HMPREF9715_RS16000

6. phosphoribosylglycinamide synthetase (PRAGS), EC 6.3.4.13
   ATP + Glycine + 5-Phospho-beta-D-ribosylamine -> ADP + N1-(5-Phospho-D-ribosyl)glycinamide + proton + hydrogenphosphate  (cytoplasm)
   Genes: HMPREF9715_RS00270

7. phosphoribosylglycinamide formyltransferase, irreversible (GARFTi), EC 2.1.2.2
   10-Formyltetrahydrofolate + N1-(5-Phospho-D-ribosyl)glycinamide -> N2-Formyl-N1-(5-phospho-D-ribosyl)glycinamide + proton + 5,6,7,8-Tetrahydrofolate  (cytoplasm)
   Genes: HMPREF9715_RS16030

8. Phosphoribosylformylglycinamidine Synthase (PRFGS), EC 6.3.5.3
   ATP + N2-Formyl-N1-(5-phospho-D-ribosyl)glycinamide + L-glutamine + Water -> ADP + 2-(Formamido)-N1-(5-phospho-D-ribosyl)acetamidine + L-glutamate + proton + hydrogenphosphate  (cytoplasm)
   Genes: unknown gene and HMPREF9715_RS14085 and HMPREF9715_RS14085

9. phosphoribosylaminoimidazole synthase (PRAIS), EC 6.3.3.1
   ATP + 2-(Formamido)-N1-(5-phospho-D-ribosyl)acetamidine -> ADP + 5-amino-1-(5-phospho-D-ribosyl)imidazole + 2 proton + hydrogenphosphate  (cytoplasm)
   Genes: HMPREF9715_RS08300

10. Phosphoribosylaminoimidazole carboxylase (AIRC4), EC 4.1.1.21
   5-amino-1-(5-phospho-D-ribosyl)imidazole + ATP + Bicarbonate -> 5-amino-1-(5-phospho-D-ribosyl)imidazole-4-carboxylate + ADP + proton + hydrogenphosphate  (cytoplasm)
   Genes: HMPREF9715_RS17855 and HMPREF9715_RS17850

11. phosphoribosylaminoimidazolesuccinocarboxamide synthase (PRASCSi), EC 6.3.2.6
   5-amino-1-(5-phospho-D-ribosyl)imidazole-4-carboxylate + L-aspartate + ATP -> (S)-2-[5-Amino-1-(5-phospho-D-ribosyl)imidazole-4-carboxamido]succinate + ADP + proton + hydrogenphosphate  (cytoplasm)
   Genes: HMPREF9715_RS08940 or HMPREF9715_RS06645

Genes: HMPREF9715_RS04370, HMPREF9715_RS03700, HMPREF9715_RS17855, HMPREF9715_RS17850, HMPREF9715_RS16030, HMPREF9715_RS16000, HMPREF9715_RS00270, HMPREF9715_RS08300, HMPREF9715_RS08940, HMPREF9715_RS06645, HMPREF9715_RS14085